A KEGG organism pathway
Organism: Streptococcus pyogenes M1 GAS (serotype M1) (Prokaryotes > Bacteria > Bacilli > Streptococcus)
The steps and any description are KEGG's general ones. This genome's genes are matched to them by orthology.

## Reactions
- Succinate semialdehyde => Succinate. Succinate semialdehyde + NAD+ + H2O <=> Succinate + NADH + H+ (R00713, EC 1.2.1.16). Catalysed by succinate-semialdehyde dehydrogenase / glutarate-semialdehyde dehydrogenase: gabD (SPy_1067).
- Succinate semialdehyde => Succinate. Succinate semialdehyde + NADP+ + H2O <=> Succinate + NADPH + H+ (R00714, EC 1.2.1.16, 1.2.1.79). Catalysed by succinate-semialdehyde dehydrogenase / glutarate-semialdehyde dehydrogenase: gabD.
- 3,4-Dihydroxyphenylethyleneglycol <=> 3,4-Dihydroxymandelaldehyde. 3,4-Dihydroxyphenylethyleneglycol + NAD+ <=> 3,4-Dihydroxymandelaldehyde + NADH + H+ (R04880, EC 1.1.1.1). Catalysed by alcohol dehydrogenase, propanol-preferring: adhA (SPy_0044).

The pathway described above: Tyrosine metabolism - Streptococcus pyogenes M1 GAS (serotype M1)
KEGG pathway spy00350
Class: Metabolism > Amino acid metabolism
